Path2Models BMID000000142717: Reactions with no subsystem
Organism: Pseudomonas aeruginosa NCGM2.S1
23 reactions and 53 genes.

reaction | equation | compartment | EC | gene rule | PMID
succinate:acceptor oxidoreductase | AH2 + fumarate(2-) <=> succinate(2-) + an oxidized electron acceptor | intracellular | 1.3.99.1 | NCGM2_2472 or NCGM2_2473 or NCGM2_2474 or NCGM2_2475 | -
O3-acetyl-L-serine:thiosulfate 2-amino-2-carboxyethyltransferase (reducing, L-cysteine-forming) | H(+) + thioredoxin + trioxidosulfanidosulfate(1-) + O-acetyl-L-serine zwitterion <=> thioredoxin disulfide + acetate + L-cysteine zwitterion + HSO(3)(-) | intracellular | 2.5.1.47, 2.5.1.49, 4.2.99.8 | NCGM2_1715 or NCGM2_1923 or NCGM2_3737 or NCGM2_0487 | -
citrate oxaloacetate-lyase (forming acetate from the pro-S carboxymethyl group of citrate) | citrate <=> acetate + oxaloacetate | intracellular | 4.1.3.6 | NCGM2_1661 or NCGM2_2471 | -
R05062 | prop-2-ynal + pyrroloquinoline quinol(3-) <=> prop-2-yn-1-ol + pyrroloquinoline quinone | intracellular | 1.1.2.8, 1.1.99.8 | NCGM2_2955 | -
2-Acetolactate pyruvate-lyase (carboxylating) | pyruvate + 2-Hydroxyethyl-ThPP <=> H(+) + 2-acetyllactate + Thiamine diphosphate | intracellular | 2.2.1.6 | NCGM2_0883 or NCGM2_0884 or NCGM2_2299 or NCGM2_3011 or NCGM2_5383 | -
methanol:hydrogen-peroxide oxidoreductase | 2 H2O + formaldehyde <=> methanol + hydrogen peroxide | intracellular | 1.11.1.21, 1.11.1.6, 1.11.1.7 | NCGM2_0978 or NCGM2_3129 or NCGM2_5481 | -
3-methyl-2-oxobutanoate:[dihydrolipoyllysine-residue (2-methylpropanoyl)transferase] lipoyllysine 2-oxidoreductase (decarboxylating, acceptor-2-methylpropanoylating) | H(+) + 3-methyl-2-oxobutanoate + Enzyme N6-(lipoyl)lysine <=> CO(2) + [Dihydrolipoyllysine-residue (2-methylpropanoyl)transferase] S-(2-methylpropanoyl)dihydrolipoyllysine | intracellular | 1.2.4.4 | NCGM2_3256 or NCGM2_3257 | -
(S)-3-Methyl-2-oxopentanoate:[dihydrolipoyllysine-residue (2-methylpropanoyl)transferase] lipoyllysine 2-oxidoreductase (decarboxylating, acceptor-2-methylpropanoylating) | H(+) + (S)-3-methyl-2-oxovalerate + Enzyme N6-(lipoyl)lysine <=> CO(2) + [Dihydrolipoyllysine-residue (2-methylpropanoyl)transferase] S-(2-methylbutanoyl)dihydrolipoyllysine | intracellular | 1.2.4.4 | NCGM2_3256 or NCGM2_3257 | -
4-methyl-2-oxopentanoate:[dihydrolipoyllysine-residue (2-methylpropanoyl)transferase] lipoyllysine 2-oxidoreductase (decarboxylating, acceptor-2-methylpropanoylating) | H(+) + 4-methyl-2-oxopentanoate + Enzyme N6-(lipoyl)lysine <=> CO(2) + [Dihydrolipoyllysine-residue (2-methylpropanoyl)transferase] S-(3-methylbutanoyl)dihydrolipoyllysine | intracellular | 1.2.4.4 | NCGM2_3256 or NCGM2_3257 | -
pyruvate:NAD+ 2-oxidoreductase (CoA-acetylating) | CoA + pyruvate + NAD(+) <=> NADH(2-) + CO(2) + acetyl-CoA(4-) | intracellular | 1.2.1.-, 1.2.1.51, 1.2.4.1, 1.8.1.4, 2.3.1.12 | NCGM2_0498 or NCGM2_0500 or NCGM2_0700 or NCGM2_2478 or NCGM2_3259 or NCGM2_4553 or NCGM2_4554 or NCGM2_4555 or NCGM2_5353 or NCGM2_5354 or NCGM2_5355 | -
Acetyl-CoA:carbon-dioxide ligase (ADP-forming) | acetyl-CoA(4-) + Carboxybiotin-carboxyl-carrier protein <=> malonyl-CoA(5-) + Holo-[carboxylase] | intracellular | 6.4.1.2 | NCGM2_0680 or NCGM2_0681 or NCGM2_4235 or NCGM2_4770 or NCGM2_5702 | -
biotin-carboxyl-carrier-protein:carbon-dioxide ligase (ADP-forming) | ATP + bicarbonate + Holo-[carboxylase] <=> Carboxybiotin-carboxyl-carrier protein + ADP + phosphate | intracellular | 6.3.4.14 | NCGM2_0680 or NCGM2_5702 or NCGM2_0681 or NCGM2_4235 or NCGM2_4770 | -
2-Oxoglutarate dehydrogenase complex | CoA + 2-oxoglutarate + NAD(+) <=> NADH(2-) + CO(2) + succinyl-CoA(5-) | intracellular | 1.2.1.52, 1.2.4.2, 1.8.1.4, 2.3.1.61 | NCGM2_0700 or NCGM2_2476 or NCGM2_2477 or NCGM2_2478 or NCGM2_3259 | -
2-oxoglutarate:[dihydrolipoyllysine-residue succinyltransferase]-lipoyllysine 2-oxidoreductase (decarboxylating, acceptor-succinylating) | 2 H(+) + 2-oxoglutarate + Enzyme N6-(lipoyl)lysine <=> CO(2) + [Dihydrolipoyllysine-residue succinyltransferase] S-succinyldihydrolipoyllysine | intracellular | 1.2.4.2 | NCGM2_0700 or NCGM2_2476 or NCGM2_2477 or NCGM2_2478 or NCGM2_3259 | -
R09094 | H(+) + formate <=> CO(2) + H2 | intracellular | - | NCGM2_0719 or NCGM2_0720 or NCGM2_0721 | -
RXN-13158.c | NAD(+) + (2R,3S)-3-isopropylmalate(2-) <=> NADH(2-) + CO(2) + 4-methyl-2-oxopentanoate | intracellular | 1.1.1.85 | NCGM2_4241 | -
2-Propyn-1-al:NAD+ oxidoreductase | H2O + prop-2-ynal + NAD(+) <=> 2 H(+) + NADH(2-) + propynoate | intracellular | 1.2.1.3 | NCGM2_0626 or NCGM2_1888 or NCGM2_5221 | -
L-Histidinol:NAD+ oxidoreductase | 3 H(+) + 2 NADH(2-) + L-histidine zwitterion <=> L-histidinol(1+) + H2O + 2 NAD(+) | intracellular | 1.1.1.23 | NCGM2_1155 | -
citrate hydroxymutase | isocitrate(3-) <=> citrate | intracellular | 4.2.1.3 | NCGM2_1523 or NCGM2_2451 or NCGM2_2690 | -
3-isopropylmalate dehydratase | (2S)-2-isopropylmalate(2-) <=> (2R,3S)-3-isopropylmalate(2-) | intracellular | 4.2.1.33 | NCGM2_4244 or NCGM2_4243 | -
BIOMASS_REACTION | glycine + L-tyrosine zwitterion + L-aspartate(1-) + L-lysinium(1+) + L-threonine zwitterion + L-isoleucine zwitterion + L-leucine zwitterion + L-valine zwitterion + L-argininium(1+) + L-asparagine zwitterion + glutamate(1-) + L-glutamine zwitterion + L-proline + L-histidine zwitterion + L-alanine zwitterion + L-serine + L-cysteine zwitterion + L-methionine zwitterion + L-phenylalanine + L-tryptophan zwitterion + AMP + GMP(3-) + CMP + UMP(2-) + dAMP + dGMP(2-) + dCMP(2-) + dTMP + glycogen + ATP => ADP + phosphate + biomass | biomass | - | - | -
R07465 | 2-iminoacetate + C15815 + L-tyrosine zwitterion <=> 4-methyl-5-(2-phosphonatooxyethyl)thiazole(2-) | intracellular | - | NCGM2_5818 | -
R07464 | 4-methyl-5-(2-phosphonatooxyethyl)thiazole(2-) <=> C15815 + 1-deoxy-D-xylulose 5-phosphate(2-) + L-tyrosine zwitterion | intracellular | - | NCGM2_5818 | -

Genes: NCGM2_2472, NCGM2_2473, NCGM2_2474, NCGM2_2475, NCGM2_1661, NCGM2_2471, NCGM2_0680, NCGM2_5702, NCGM2_0681, NCGM2_4235, NCGM2_4770, NCGM2_1715, NCGM2_1923, NCGM2_3737, NCGM2_0487, NCGM2_2955, NCGM2_0626, NCGM2_1888, NCGM2_5221, NCGM2_0883, NCGM2_0884, NCGM2_2299, NCGM2_3011, NCGM2_5383, NCGM2_0978, NCGM2_3129, NCGM2_5481, NCGM2_5818, NCGM2_3256, NCGM2_3257, NCGM2_1523, NCGM2_2451, NCGM2_2690, NCGM2_0498, NCGM2_0500, NCGM2_0700, NCGM2_2478, NCGM2_3259, NCGM2_4553, NCGM2_4554, NCGM2_4555, NCGM2_5353, NCGM2_5354, NCGM2_5355, NCGM2_2476, NCGM2_2477, NCGM2_0719, NCGM2_0720, NCGM2_0721, NCGM2_4241, NCGM2_4244, NCGM2_4243, NCGM2_1155